Biosynthesis of cofactors - Ictalurus furcatus (blue catfish)
KEGG pathway ifu01240
Organism: Ictalurus furcatus (blue catfish) (Eukaryotes > Animals > Fishes > Siluriformes)
Projected from a reference pathway through KEGG orthologs, so not all of it need apply to this organism.
Class: Pathway map

Ubiquinone biosynthesis, eukaryotes, 4-hydroxybenzoate + polyprenyl-PP => ubiquinone (module M00128, complete in this genome):
(1) 4-Hydroxybenzoate + all-trans-Polyprenyl diphosphate => 4-Hydroxy-3-polyprenylbenzoate. all-trans-Polyprenyl diphosphate + 4-Hydroxybenzoate <=> 4-Hydroxy-3-polyprenylbenzoate + Diphosphate (R05000, EC 2.5.1.39). Catalysed by 4-hydroxybenzoate polyprenyltransferase: coq2 (128598936).
(2) 4-Hydroxy-3-polyprenylbenzoate => 3,4-Dihydroxy-5-polyprenylbenzoate. 4-Hydroxy-3-polyprenylbenzoate + 2 Reduced [2Fe-2S] ferredoxin + Oxygen + 2 H+ <=> 3,4-Dihydroxy-5-polyprenylbenzoate + 2 Oxidized [2Fe-2S] ferredoxin + H2O (R08770, EC 1.14.15.45). Catalysed by 4-hydroxy-3-polyprenylbenzoate 5-hydroxylase / 2-methoxy-6-polyprenylphenol 4-hydroxylase: coq6 (128612502).
(3) 3,4-Dihydroxy-5-polyprenylbenzoate => 3-Methoxy-4-hydroxy-5-polyprenylbenzoate. 3,4-Dihydroxy-5-polyprenylbenzoate + S-Adenosyl-L-methionine <=> 3-Methoxy-4-hydroxy-5-polyprenylbenzoate + S-Adenosyl-L-homocysteine (R08771, EC 2.1.1.114). Catalysed by polyprenyldihydroxybenzoate methyltransferase / 3-demethylubiquinol 3-O-methyltransferase: coq3 (128624526).
(4) 3-Methoxy-4-hydroxy-5-polyprenylbenzoate => 2-Polyprenyl-6-methoxyphenol. 3-Methoxy-4-hydroxy-5-polyprenylbenzoate <=> 2-Polyprenyl-6-methoxyphenol + CO2 (R08772, EC 4.1.1.130). Catalysed by 4-hydroxy-3-methoxy-5-polyprenylbenzoate decarboxylase: coq4 (128603339).
(5) 2-Polyprenyl-6-methoxyphenol => 2-Methoxy-6-all-trans-polyprenyl-1,4-benzoquinol. 2-Polyprenyl-6-methoxyphenol + 2 Reduced [2Fe-2S] ferredoxin + Oxygen + 2 H+ <=> 2-Methoxy-6-all-trans-polyprenyl-1,4-benzoquinol + 2 Oxidized [2Fe-2S] ferredoxin + H2O (R13426, EC 1.14.15.46). Catalysed by 4-hydroxy-3-polyprenylbenzoate 5-hydroxylase / 2-methoxy-6-polyprenylphenol 4-hydroxylase: coq6.
(6) 2-Methoxy-6-all-trans-polyprenyl-1,4-benzoquinol => 5-Methoxy-2-methyl-3-(all-trans-polyprenyl)benzene-1,4-diol. S-Adenosyl-L-methionine + 2-Methoxy-6-all-trans-polyprenyl-1,4-benzoquinol <=> S-Adenosyl-L-homocysteine + 5-Methoxy-2-methyl-3-(all-trans-polyprenyl)benzene-1,4-diol (R09737, EC 2.1.1.201). Catalysed by 2-methoxy-6-polyprenyl-1,4-benzoquinol methylase: coq5 (128599149).
(7) 5-Methoxy-2-methyl-3-(all-trans-polyprenyl)benzene-1,4-diol => 2-Polyprenyl-3-methyl-6-methoxy-1,4-benzoquinone. Reaction R13456. No gene is listed for this step.
(8) 2-Polyprenyl-3-methyl-6-methoxy-1,4-benzoquinone => 2-Polyprenyl-3-methyl-5-hydroxy-6-methoxy-1,4-benzoquinone. 2-Polyprenyl-3-methyl-6-methoxy-1,4-benzoquinone + NADH + Oxygen <=> 2-Polyprenyl-3-methyl-5-hydroxy-6-methoxy-1,4-benzoquinone + NAD+ + H2O (R13408, EC 1.14.13.253). Catalysed by 3-demethoxyubiquinone 3-hydroxylase (NADH): coq7 (128616196).
(9) 2-Polyprenyl-3-methyl-5-hydroxy-6-methoxy-1,4-benzoquinone => Ubiquinone. 2-Polyprenyl-3-methyl-5-hydroxy-6-methoxy-1,4-benzoquinone + S-Adenosyl-L-methionine <=> Ubiquinone + S-Adenosyl-L-homocysteine (R08781, EC 2.1.1.64). Catalysed by polyprenyldihydroxybenzoate methyltransferase / 3-demethylubiquinol 3-O-methyltransferase: coq3.

Adenine ribonucleotide biosynthesis, IMP => ADP,ATP (module M00049, complete in this genome):
(1) IMP => N6-(1,2-Dicarboxyethyl)-AMP. GTP + IMP + L-Aspartate <=> GDP + Orthophosphate + N6-(1,2-Dicarboxyethyl)-AMP (R01135, EC 6.3.4.4). Catalysed by adenylosuccinate synthase: adss2 (128605442), adss1 (128612952), adss2l (128622470).
(2) N6-(1,2-Dicarboxyethyl)-AMP => AMP. N6-(1,2-Dicarboxyethyl)-AMP <=> Fumarate + AMP (R01083, EC 4.3.2.2). Catalysed by adenylosuccinate lyase: adsl (128600797).
(3) AMP => ADP. ATP + AMP <=> 2 ADP (R00127, EC 2.7.4.3). Catalysed by adenylate kinase: ak5l (128599327), ak2 (128600296), ak1 (128603786), ak5 (128609718), 128612373, 128612375, ak4 (128614533), ak8 (128625592); adenylate kinase: ak6 (128599097); adenylate/nucleoside-diphosphate kinase: ak9 (128600994). Alternatively: Nucleoside triphosphate + AMP <=> NDP + ADP (R00333, EC 2.7.4.10). Catalysed by nucleoside-triphosphate--adenylate kinase: ak3 (128620518).
(4) ADP => ATP. ATP + NDP <=> ADP + Nucleoside triphosphate (R00331, EC 2.7.4.6). Catalysed by nucleoside-diphosphate kinase: nme4 (128599521), 128600844, nme6 (128601383), nme3 (128601580), nme7 (128614432); adenylate/nucleoside-diphosphate kinase: ak9.

Pyrimidine ribonucleotide biosynthesis, UMP => UDP/UTP,CDP/CTP (module M00052, complete in this genome):
(1) UMP <=> UDP. ATP + UMP <=> ADP + UDP (R00158, EC 2.7.4.14). Catalysed by UMP-CMP kinase: 128609802, cmpk1 (128609804); UMP-CMP kinase 2, mitochondrial: cmpk2 (128612944).
(2) UDP <=> UTP. ATP + UDP <=> ADP + UTP (R00156, EC 2.7.4.6). Catalysed by nucleoside-diphosphate kinase: nme4, 128600844, nme6, nme3, nme7; adenylate/nucleoside-diphosphate kinase: ak9.
(3) UTP => CTP. ATP + UTP + Ammonia <=> ADP + Orthophosphate + CTP (R00571, EC 6.3.4.2). Catalysed by CTP synthase: ctps1b (128612332), ctps1a (128615810). Alternatively: ATP + UTP + L-Glutamine + H2O <=> ADP + Orthophosphate + CTP + L-Glutamate (R00573, EC 6.3.4.2). Catalysed by CTP synthase: ctps1b, ctps1a.
(4) CTP <=> CDP. ATP + CDP <=> ADP + CTP (R00570, EC 2.7.4.6). Catalysed by nucleoside-diphosphate kinase: nme4, 128600844, nme6, nme3, nme7; adenylate/nucleoside-diphosphate kinase: ak9.

C1-unit interconversion, eukaryotes (module M00141, complete in this genome):
(1) Tetrahydrofolate => 5,10-Methylenetetrahydrofolate. 5,10-Methylenetetrahydrofolate + Glycine + H2O <=> Tetrahydrofolate + L-Serine (R00945, EC 2.1.2.1). Catalysed by glycine hydroxymethyltransferase: 128600223, 128600224, shmt2 (128614638).
(2) 5,10-Methylenetetrahydrofolate <=> 5,10-Methenyltetrahydrofolate. 5,10-Methylenetetrahydrofolate + NADP+ <=> 5,10-Methenyltetrahydrofolate + NADPH (R01220, EC 1.5.1.5). Catalysed by methylenetetrahydrofolate dehydrogenase (NADP+) / methenyltetrahydrofolate cyclohydrolase / formyltetrahydrofolate synthetase: mthfd1a (128600920), mthfd1b (128612678). Alternatively: 5,10-Methylenetetrahydrofolate + NAD+ <=> 5,10-Methenyltetrahydrofolate + NADH (R01218, EC 1.5.1.15). Catalysed by methylenetetrahydrofolate dehydrogenase(NAD+) / 5,10-methenyltetrahydrofolate cyclohydrolase: mthfd2 (128599139).
(3) 5,10-Methenyltetrahydrofolate <=> 10-Formyltetrahydrofolate. 5,10-Methenyltetrahydrofolate + H2O <=> 10-Formyltetrahydrofolate + H+ (R01655, EC 3.5.4.9). Catalysed by methylenetetrahydrofolate dehydrogenase (NADP+) / methenyltetrahydrofolate cyclohydrolase / formyltetrahydrofolate synthetase: mthfd1a, mthfd1b; methylenetetrahydrofolate dehydrogenase(NAD+) / 5,10-methenyltetrahydrofolate cyclohydrolase: mthfd2.
(4) 10-Formyltetrahydrofolate => Tetrahydrofolate. Tetrahydrofolate + Formate + ATP <=> ADP + Orthophosphate + 10-Formyltetrahydrofolate (R00943, EC 6.3.4.3). Catalysed by methylenetetrahydrofolate dehydrogenase (NADP+) / methenyltetrahydrofolate cyclohydrolase / formyltetrahydrofolate synthetase: mthfd1a, mthfd1b; monofunctional C1-tetrahydrofolate synthase, mitochondrial: mthfd1l (128600917).

Coenzyme A biosynthesis, pantothenate => CoA (module M00120, complete in this genome):
(1) Pantothenate => D-4'-Phosphopantothenate. ATP + Pantothenate <=> ADP + D-4'-Phosphopantothenate (R03018, EC 2.7.1.33). Catalysed by type II pantothenate kinase: pank2 (128605500), pank1a (128613110), 128617262.
(2) D-4'-Phosphopantothenate => (R)-4'-Phosphopantothenoyl-L-cysteine. ATP + D-4'-Phosphopantothenate + L-Cysteine <=> AMP + Diphosphate + (R)-4'-Phosphopantothenoyl-L-cysteine (R04230, EC 6.3.2.51). Catalysed by phosphopantothenate---cysteine ligase (ATP): ppcs (128625193).
(3) (R)-4'-Phosphopantothenoyl-L-cysteine => Pantetheine 4'-phosphate. (R)-4'-Phosphopantothenoyl-L-cysteine <=> Pantetheine 4'-phosphate + CO2 (R03269, EC 4.1.1.36). Catalysed by phosphopantothenoylcysteine decarboxylase: ppcdc (128606696).
(4) Pantetheine 4'-phosphate => Dephospho-CoA. ATP + Pantetheine 4'-phosphate <=> Diphosphate + Dephospho-CoA (R03035, EC 2.7.7.3). Catalysed by phosphopantetheine adenylyltransferase / dephospho-CoA kinase: coasy (128601151).
(5) Dephospho-CoA => CoA. ATP + Dephospho-CoA <=> ADP + CoA (R00130, EC 2.7.1.24). Catalysed by dephospho-CoA kinase: dcakd (128605068); phosphopantetheine adenylyltransferase / dephospho-CoA kinase: coasy.

Molybdenum cofactor biosynthesis, GTP => molybdenum cofactor (module M00880, complete in this genome):
(1) GTP => (8S)-3',8-Cyclo-7,8-dihydroguanosine 5'-triphosphate. GTP + S-Adenosyl-L-methionine + Reduced acceptor <=> (8S)-3',8-Cyclo-7,8-dihydroguanosine 5'-triphosphate + 5'-Deoxyadenosine + L-Methionine + Acceptor (R09394, EC 4.1.99.22). Catalysed by GTP 3',8-cyclase / cyclic pyranopterin monophosphate synthase: mocs1 (128612463).
(2) (8S)-3',8-Cyclo-7,8-dihydroguanosine 5'-triphosphate => Precursor Z. (8S)-3',8-Cyclo-7,8-dihydroguanosine 5'-triphosphate + H2O <=> Precursor Z + Diphosphate (R11372, EC 4.6.1.17). Catalysed by GTP 3',8-cyclase / cyclic pyranopterin monophosphate synthase: mocs1.
(3) Precursor Z => Molybdopterin. Precursor Z + 2 Thiocarboxy-[sulfur-carrier protein] <=> Molybdopterin + 2 Sulfur-carrier protein (R09395, EC 2.8.1.12). Catalysed by molybdopterin synthase catalytic subunit: 128620271, 128620300.
(4) Molybdopterin => Adenylated molybdopterin. ATP + Molybdopterin <=> Diphosphate + Adenylated molybdopterin (R09726, EC 2.7.7.75). Catalysed by gephyrin: gphnb (128601575), 128613119.
(5) Adenylated molybdopterin => Molybdoenzyme molybdenum cofactor. Adenylated molybdopterin + Molybdate <=> Molybdoenzyme molybdenum cofactor + AMP + H2O (R09735, EC 2.10.1.1). Catalysed by gephyrin: gphnb, 128613119.

Lipoic acid biosynthesis, animals and bacteria, octanoyl-ACP => dihydrolipoyl-H => dihydrolipoyl-E2 (module M00883, complete in this genome):
(1) Octanoyl-[acp] => [Glycine cleavage system H]-N6-octanoyl-L-lysine. Octanoyl-[acp] + Glycine cleavage system H <=> [Glycine cleavage system H]-N6-octanoyl-L-lysine + Acyl-carrier protein (R12428, EC 2.3.1.181). Catalysed by lipoyl(octanoyl) transferase 2: lipt2 (128621391).
(2) [Glycine cleavage system H]-N6-octanoyl-L-lysine => Dihydrolipoylprotein. [Glycine cleavage system H]-N6-octanoyl-L-lysine + [Fe-S] cluster scaffold protein carrying a [4Fe-4S]2+ cluster + 2 S-Adenosyl-L-methionine + 2 Reduced [2Fe-2S] ferredoxin + 8 H+ <=> Dihydrolipoylprotein + [Fe-S] cluster scaffold protein + 2 Hydrogen sulfide + 4 Fe2+ + 2 L-Methionine + 2 5'-Deoxyadenosine + 2 Oxidized [2Fe-2S] ferredoxin (R12424, EC 2.8.1.8). Catalysed by lipoyl synthase: lias (128604151).
(3) Dihydrolipoylprotein => Enzyme N6-(dihydrolipoyl)lysine. Dihydrolipoylprotein + Lipoyl-carrier protein E2 <=> Glycine cleavage system H + Enzyme N6-(dihydrolipoyl)lysine (R12432, EC 2.3.1.204). Catalysed by lipoyltransferase 1: lipt1 (128602295).

Glutathione biosynthesis, glutamate => glutathione (module M00118, complete in this genome):
(1) L-Glutamate => gamma-L-Glutamyl-L-cysteine. ATP + L-Glutamate + L-Cysteine <=> ADP + Orthophosphate + gamma-L-Glutamyl-L-cysteine (R00894, EC 6.3.2.2). Catalysed by glutamate---cysteine ligase catalytic subunit: gclc (128605298); glutamate---cysteine ligase regulatory subunit: gclm (128607985).
(2) gamma-L-Glutamyl-L-cysteine => Glutathione. ATP + gamma-L-Glutamyl-L-cysteine + Glycine <=> ADP + Orthophosphate + Glutathione (R00497, EC 6.3.2.3). Catalysed by glutathione synthase: gss (128619132).

Heme biosynthesis, plants and bacteria, glutamate => heme (module M00121, partly present):
(1) L-Glutamate => L-Glutamyl-tRNA(Glu). tRNA(Glu) + L-Glutamate + ATP <=> L-Glutamyl-tRNA(Glu) + Diphosphate + AMP (R05578, EC 6.1.1.17). Catalysed by glutamyl-tRNA synthetase: ears2 (128602099); bifunctional glutamyl/prolyl-tRNA synthetase: eprs1 (128612393).
(2) L-Glutamyl-tRNA(Glu) => (S)-4-Amino-5-oxopentanoate. Reaction R04109. No gene is listed for this step.
(3) (S)-4-Amino-5-oxopentanoate => 5-Aminolevulinate. Reaction R02272. No gene is listed for this step.
(4) 5-Aminolevulinate => Porphobilinogen. 2 5-Aminolevulinate <=> Porphobilinogen + 2 H2O (R00036, EC 4.2.1.24). Catalysed by porphobilinogen synthase: alad (128603338).
(5) Porphobilinogen => Hydroxymethylbilane. 4 Porphobilinogen + H2O <=> Hydroxymethylbilane + 4 Ammonia (R00084, EC 2.5.1.61). Catalysed by hydroxymethylbilane synthase: hmbsa (128603705), 128622305.
(6) Hydroxymethylbilane => Uroporphyrinogen III. Reaction R03165. No gene is listed for this step.
(7) Uroporphyrinogen III => Coproporphyrinogen III. Uroporphyrinogen III <=> Coproporphyrinogen III + 4 CO2 (R03197, EC 4.1.1.37). Catalysed by uroporphyrinogen decarboxylase: urod (128624386).
(8) Coproporphyrinogen III => Protoporphyrinogen IX. Coproporphyrinogen III + Oxygen <=> Protoporphyrinogen IX + 2 CO2 + 2 H2O (R03220, EC 1.3.3.3). Catalysed by coproporphyrinogen III oxidase: cpox (128608315).
(9) Protoporphyrinogen IX => Protoporphyrin. Protoporphyrinogen IX + 3 Oxygen <=> Protoporphyrin + 3 Hydrogen peroxide (R03222, EC 1.3.3.4). Catalysed by protoporphyrinogen/coproporphyrinogen III oxidase: ppox (128599971).
(10) Protoporphyrin => Heme. Protoporphyrin + Fe2+ <=> Heme + 2 H+ (R00310, EC 4.98.1.1). Catalysed by protoporphyrin/coproporphyrin ferrochelatase: fech (128621990).

NAD biosynthesis, tryptophan => quinolinate => NAD (module M00912, partly present):
(1) L-Tryptophan => L-Formylkynurenine. L-Tryptophan + Oxygen <=> L-Formylkynurenine (R00678, EC 1.13.11.11, 1.13.11.52). Catalysed by tryptophan 2,3-dioxygenase: tdo2b (128613423); indoleamine 2,3-dioxygenase: 128607443, 128607444.
(2) L-Formylkynurenine => L-Kynurenine. L-Formylkynurenine + H2O <=> Formate + L-Kynurenine (R01959, EC 3.5.1.9). Catalysed by arylformamidase: afmid (128613295).
(3) L-Kynurenine => 3-Hydroxy-L-kynurenine. L-Kynurenine + Oxygen + NADPH + H+ <=> 3-Hydroxy-L-kynurenine + NADP+ + H2O (R01960, EC 1.14.13.9). Catalysed by kynurenine 3-monooxygenase: 128605887.
(4) 3-Hydroxy-L-kynurenine => 3-Hydroxyanthranilate. 3-Hydroxy-L-kynurenine + H2O <=> 3-Hydroxyanthranilate + L-Alanine (R02668, EC 3.7.1.3). Catalysed by kynureninase: kynu (128616182).
(5) 3-Hydroxyanthranilate => 2-Amino-3-carboxymuconate semialdehyde. 3-Hydroxyanthranilate + Oxygen <=> 2-Amino-3-carboxymuconate semialdehyde (R02665, EC 1.13.11.6). Catalysed by 3-hydroxyanthranilate 3,4-dioxygenase: haao (128605403).
(6) 2-Amino-3-carboxymuconate semialdehyde => Quinolinate. Quinolinate + H2O <=> 2-Amino-3-carboxymuconate semialdehyde (R04293). Non-enzymatic.
(7) Quinolinate => Nicotinate D-ribonucleotide. Reaction R03348. No gene is listed for this step.
(8) Nicotinate D-ribonucleotide => Deamino-NAD+. ATP + Nicotinate D-ribonucleotide <=> Diphosphate + Deamino-NAD+ (R03005, EC 2.7.7.1, 2.7.7.18). Catalysed by nicotinamide mononucleotide adenylyltransferase: nmnat2 (128609473), nmnat1 (128619631).
(9) Deamino-NAD+ => NAD+. ATP + Deamino-NAD+ + L-Glutamine + H2O <=> AMP + Diphosphate + NAD+ + L-Glutamate (R00257, EC 6.3.5.1). Catalysed by NAD+ synthase (glutamine-hydrolysing): nadsyn1 (128613968).

Ascorbate biosynthesis, animals, glucose-1P => ascorbate (module M00129, partly present):
(1) D-Glucose 1-phosphate => UDP-glucose. UTP + D-Glucose 1-phosphate <=> Diphosphate + UDP-glucose (R00289, EC 2.7.7.9). Catalysed by UTP--glucose-1-phosphate uridylyltransferase: 128602240, ugp2b (128612598).
(2) UDP-glucose => UDP-glucuronate. UDP-glucose + H2O + 2 NAD+ <=> UDP-glucuronate + 2 NADH + 2 H+ (R00286, EC 1.1.1.22). Catalysed by UDPglucose 6-dehydrogenase: ugdh (128604149).
(3) UDP-glucuronate => beta-D-Glucuronoside. UDP-glucuronate + ROH <=> UDP + beta-D-Glucuronoside (R01383, EC 2.4.1.17). Catalysed by glucuronosyltransferase: 128599050, 128602176, 128602177, 128603912, 128603914, 128603915, ugt5f1 (128606460), ugt5e1 (128608317), 128608443, ugt5g1 (128610213), 128618154.
(4) beta-D-Glucuronoside => D-Glucuronate. H2O + beta-D-Glucuronoside <=> D-Glucuronate + Alcohol (R01478, EC 3.2.1.31). Catalysed by beta-glucuronidase: gusb (128603890).
(5) D-Glucuronate => L-Gulonate. L-Gulonate + NADP+ <=> D-Glucuronate + NADPH + H+ (R01481, EC 1.1.1.2). Catalysed by alcohol dehydrogenase (NADP+): akr1a1b (128615075).
(6) L-Gulonate => L-Gulono-1,4-lactone. L-Gulono-1,4-lactone + H2O <=> L-Gulonate (R02933, EC 3.1.1.17). Catalysed by gluconolactonase: rgn (128615282).
(7) L-Gulono-1,4-lactone => Ascorbate. Reaction R03184 then R00647 or R10053. No gene is listed for this step.

De novo pyrimidine biosynthesis, glutamine (+ PRPP) => UMP (module M00051, partly present):
(1) L-Glutamine => Carbamoyl phosphate. 2 ATP + L-Glutamine + HCO3- + H2O <=> 2 ADP + Orthophosphate + L-Glutamate + Carbamoyl phosphate (R00575, EC 6.3.5.5). Catalysed by carbamoyl-phosphate synthase / aspartate carbamoyltransferase / dihydroorotase: cad (128621636).
(2) Carbamoyl phosphate => N-Carbamoyl-L-aspartate. Carbamoyl phosphate + L-Aspartate <=> Orthophosphate + N-Carbamoyl-L-aspartate (R01397, EC 2.1.3.2). Catalysed by carbamoyl-phosphate synthase / aspartate carbamoyltransferase / dihydroorotase: cad.
(3) N-Carbamoyl-L-aspartate => (S)-Dihydroorotate. (S)-Dihydroorotate + H2O <=> N-Carbamoyl-L-aspartate (R01993, EC 3.5.2.3). Catalysed by carbamoyl-phosphate synthase / aspartate carbamoyltransferase / dihydroorotase: cad.
(4) (S)-Dihydroorotate => Orotate. (S)-Dihydroorotate + Quinone <=> Orotate + Hydroquinone (R01868, EC 1.3.5.2). Catalysed by dihydroorotate dehydrogenase: dhodh (128614034).
(5) Orotate + 5-Phospho-alpha-D-ribose 1-diphosphate => Orotidine 5'-phosphate. Orotidine 5'-phosphate + Diphosphate <=> Orotate + 5-Phospho-alpha-D-ribose 1-diphosphate (R01870, EC 2.4.2.10). Catalysed by uridine monophosphate synthetase: umps (128608429).
(6) Orotidine 5'-phosphate => UMP. Orotidine 5'-phosphate <=> UMP + CO2 (R00965, EC 4.1.1.23). Catalysed by uridine monophosphate synthetase: umps.

Heme biosynthesis, bacteria, glutamyl-tRNA => coproporphyrin III => heme (module M00926, partly present):
(1) L-Glutamyl-tRNA(Glu) => (S)-4-Amino-5-oxopentanoate. Reaction R04109. No gene is listed for this step.
(2) (S)-4-Amino-5-oxopentanoate => 5-Aminolevulinate. Reaction R02272. No gene is listed for this step.
(3) 5-Aminolevulinate => Porphobilinogen. Reaction R00036 (alad), as in step 4 of module M00121.
(4) Porphobilinogen => Hydroxymethylbilane. Reaction R00084 (hmbsa, 128622305), as in step 5 of module M00121.
(5) Hydroxymethylbilane => Uroporphyrinogen III. Reaction R03165. No gene is listed for this step.
(6) Uroporphyrinogen III => Coproporphyrinogen III. Reaction R03197 (urod), as in step 7 of module M00121.
(7) Coproporphyrinogen III => Coproporphyrin III. Coproporphyrinogen III + 3 Oxygen <=> Coproporphyrin III + 3 Hydrogen peroxide (R04178, EC 1.3.3.15). Catalysed by protoporphyrinogen/coproporphyrinogen III oxidase: ppox.
(8) Coproporphyrin III => Fe-coproporphyrin III. Fe-coproporphyrin III + 2 H+ <=> Coproporphyrin III + Fe2+ (R11329, EC 4.99.1.9). Catalysed by protoporphyrin/coproporphyrin ferrochelatase: fech.
(9) Fe-coproporphyrin III => Heme. Reaction R11522. No gene is listed for this step.

NAD biosynthesis, aspartate => quinolinate => NAD (module M00115, partly present):
(1) L-Aspartate => Iminoaspartate. L-Aspartate + NAD+ <=> Iminoaspartate + NADH + H+ (R07410, EC 1.4.1.21). Catalysed by aspartate dehydrogenase: aspdh (128601803). Alternatively: L-Aspartate + NADP+ <=> Iminoaspartate + NADPH + H+ (R07407, EC 1.4.1.21). Catalysed by aspartate dehydrogenase: aspdh.
(2) Iminoaspartate => Quinolinate. Reaction R04292. No gene is listed for this step.
(3) Quinolinate => Nicotinate D-ribonucleotide. Reaction R03348. No gene is listed for this step.
(4) Nicotinate D-ribonucleotide => Deamino-NAD+. Reaction R03005 (nmnat2, nmnat1), as in step 8 of module M00912.
(5) Deamino-NAD+ => NAD+. Reaction R00257 (nadsyn1), as in step 9 of module M00912.

Lipoic acid biosynthesis, plants and bacteria, octanoyl-ACP => dihydrolipoyl-E2/H (module M00881, partly present):
(1) Octanoyl-[acp] => [Lipoyl-carrier protein E2]-N6-octanoyl-L-lysine. Octanoyl-[acp] + Lipoyl-carrier protein E2 <=> [Lipoyl-carrier protein E2]-N6-octanoyl-L-lysine + Acyl-carrier protein (R12427, EC 2.3.1.181). Catalysed by lipoyltransferase 1: lipt1.
(2) [Lipoyl-carrier protein E2]-N6-octanoyl-L-lysine => Enzyme N6-(dihydrolipoyl)lysine. [Lipoyl-carrier protein E2]-N6-octanoyl-L-lysine + [Fe-S] cluster scaffold protein carrying a [4Fe-4S]2+ cluster + 2 S-Adenosyl-L-methionine + 2 Reduced [2Fe-2S] ferredoxin + 8 H+ <=> Enzyme N6-(dihydrolipoyl)lysine + [Fe-S] cluster scaffold protein + 2 Hydrogen sulfide + 4 Fe2+ + 2 L-Methionine + 2 5'-Deoxyadenosine + 2 Oxidized [2Fe-2S] ferredoxin (R12423, EC 2.8.1.8). Catalysed by lipoyl synthase: lias.
(3) From the substrate of step 1: Octanoyl-[acp] => [Glycine cleavage system H]-N6-octanoyl-L-lysine. Reaction R12428 (lipt2), as in step 1 of module M00883.
(4) [Glycine cleavage system H]-N6-octanoyl-L-lysine => Dihydrolipoylprotein. Reaction R12424 (lias), as in step 2 of module M00883.

Further reactions:
* Malonyl-[acp] methyl ester => 3-Ketoglutaryl-[acp] methyl ester. Malonyl-[acp] methyl ester + Malonyl-[acyl-carrier protein] <=> 3-Ketoglutaryl-[acp] methyl ester + CO2 + Acyl-carrier protein (R10115, EC 2.3.1.179). Catalysed by 3-oxoacyl-[acyl-carrier-protein] synthase II: oxsm (128600460).
* Glutaryl-[acp] methyl ester => 3-Ketopimeloyl-[acp] methyl ester. Glutaryl-[acp] methyl ester + Malonyl-[acyl-carrier protein] <=> 3-Ketopimeloyl-[acp] methyl ester + CO2 + Acyl-carrier protein (R10119, EC 2.3.1.179). Catalysed by 3-oxoacyl-[acyl-carrier-protein] synthase II: oxsm.
* Riboflavin => FMN. ATP + Riboflavin <=> ADP + FMN (R00549, EC 2.7.1.26). Catalysed by riboflavin kinase: rfk (128607514).
* FMN => FAD. ATP + FMN <=> Diphosphate + FAD (R00161, EC 2.7.7.2). Catalysed by FAD synthetase: flad1 (128607159).
* 5-Methoxy-2-methyl-3-(all-trans-polyprenyl)benzene-1,4-diol => 3-Demethylubiquinol. 5-Methoxy-2-methyl-3-(all-trans-polyprenyl)benzene-1,4-diol + Reduced acceptor + Oxygen <=> 3-Demethylubiquinol + Acceptor + H2O (R12067, EC 1.14.99.60). Catalysed by 3-demethoxyubiquinol 3-hydroxylase: coq7.
* Cob(II)yrinate a,c diamide => Adenosyl cobyrinate a,c diamide. 2 ATP + 2 Cob(II)yrinate a,c diamide + [Reduced NADPH---hemoprotein reductase] <=> 2 Triphosphate + 2 Adenosyl cobyrinate a,c diamide + [Oxidized NADPH---hemoprotein reductase] (R12184, EC 2.5.1.17). Catalysed by cob(I)alamin adenosyltransferase: mmab (128625481).
* D-Fructose 6-phosphate => D-Mannose 6-phosphate. D-Mannose 6-phosphate <=> D-Fructose 6-phosphate (R00772, EC 5.3.1.8). Catalysed by mannose-6-phosphate isomerase: mpi (128618619).
* D-Mannose 6-phosphate <=> D-Mannose 1-phosphate (R01818, EC 5.4.2.8). Catalysed by phosphomannomutase: pmm2 (128602292), pmm1 (128615294).
* D-Mannose 1-phosphate => GDP-mannose. GTP + D-Mannose 1-phosphate <=> Diphosphate + GDP-mannose (R00885, EC 2.7.7.13). Catalysed by mannose-1-phosphate guanylyltransferase: gmppaa (128608435), gmppab (128616151), gmppb (128624847).
* Glycine => 5-Aminolevulinate. Succinyl-CoA + Glycine <=> 5-Aminolevulinate + CoA + CO2 (R00830, EC 2.3.1.37). Catalysed by 5-aminolevulinate synthase: alas2 (128607950), alas1 (128625174).
* Dihydropteroate => Dihydrofolate. ATP + Dihydropteroate + L-Glutamate <=> ADP + Orthophosphate + Dihydrofolate (R02237, EC 6.3.2.17). Catalysed by folylpolyglutamate synthase: fpgs (128622890).
* Dihydrofolate <=> Tetrahydrofolate. Tetrahydrofolate + NAD+ <=> Dihydrofolate + NADH + H+ (R00936, EC 1.5.1.3). Catalysed by dihydrofolate reductase: dhfr (128599096), zgc:153031 (128606609).
* Dihydrofolate <=> Tetrahydrofolate. Tetrahydrofolate + NADP+ <=> Dihydrofolate + NADPH + H+ (R00939, EC 1.5.1.3). Catalysed by dihydrofolate reductase: dhfr, zgc:153031.
* 2-Oxo-3-hydroxy-4-phosphobutanoate <=> O-Phospho-4-hydroxy-L-threonine. O-Phospho-4-hydroxy-L-threonine + 2-Oxoglutarate <=> 2-Oxo-3-hydroxy-4-phosphobutanoate + L-Glutamate (R05085, EC 2.6.1.52). Catalysed by phosphoserine aminotransferase: psat1 (128599125).
* Pyridoxine phosphate => Pyridoxal phosphate. Pyridoxine phosphate + Oxygen <=> Hydrogen peroxide + Pyridoxal phosphate (R00278, EC 1.4.3.5). Catalysed by pyridoxamine 5'-phosphate oxidase: pnpo (128616775).
* Thiamin monophosphate => Thiamine. Thiamin monophosphate + H2O <=> Thiamine + Orthophosphate (R02135, EC 3.1.3.1). Catalysed by alkaline phosphatase: alpi.2 (128613687), alpi.1 (128613688), alp3 (128621730), alpl (128624784).
* Thiamine => Thiamin diphosphate. ATP + Thiamine <=> AMP + Thiamin diphosphate (R00619, EC 2.7.6.2). Catalysed by thiamine pyrophosphokinase: tpk1 (128599621).
* L-Valine <=> 3-Methyl-2-oxobutanoic acid. L-Valine + 2-Oxoglutarate <=> 3-Methyl-2-oxobutanoic acid + L-Glutamate (R01214, EC 2.6.1.42). Catalysed by branched-chain amino acid aminotransferase: bcat2 (128603685), bcat1 (128623174).
* 3-Aminopropanal => beta-Alanine. 3-Aminopropanal + NAD+ + H2O <=> beta-Alanine + NADH + H+ (R00904, EC 1.2.1.3). Catalysed by aldehyde dehydrogenase (NAD+): 128598997, aldh16a1 (128604469), aldh3a1 (128621344), aldh3a2a (128621345), aldh3a2b (128622288).
* 7,8-Dihydroneopterin 3'-triphosphate => 7,8-Dihydroneopterin. 7,8-Dihydroneopterin 3'-triphosphate + 3 H2O <=> 7,8-Dihydroneopterin + 3 Orthophosphate (R04620, EC 3.1.3.1). Catalysed by alkaline phosphatase: alpi.2, alpi.1, alp3, alpl.
* Phylloquinol => Vitamin K1 epoxide. Gla protein + Vitamin K1 epoxide + H2O <=> Gla protein precursor + Phylloquinol + CO2 + Oxygen (R05144, EC 4.1.1.90). Catalysed by vitamin K-dependent gamma-carboxylase: ggcx (128620095).
* Vitamin K1 epoxide => Phylloquinone. Phylloquinone + Oxidized dithiothreitol + H2O <=> Vitamin K1 epoxide + Dithiothreitol (R03511, EC 1.17.4.4). Catalysed by vitamin-K-epoxide reductase (warfarin-sensitive): vkorc1l1 (128603894), vkorc1 (128616923).
* Phylloquinone => Phylloquinol. Phylloquinone + NADH + H+ <=> Phylloquinol + NAD+ (R03816, EC 1.6.5.2). Catalysed by NAD(P)H dehydrogenase (quinone): nqo1 (128613466).
* Heme => Heme O. Heme + H2O + trans,trans-Farnesyl diphosphate <=> Heme O + Diphosphate (R07411, EC 2.5.1.141). Catalysed by heme o synthase: cox10 (128617149).
* Heme O => Heme A. Heme O + H2O + 2 Acceptor <=> Heme A + 2 Reduced acceptor (R07412, EC 1.17.99.9). Catalysed by heme a synthase: cox15 (128604434).
* GTP => 7,8-Dihydroneopterin 3'-triphosphate. GTP + H2O <=> 7,8-Dihydroneopterin 3'-triphosphate + Formate (R00424, EC 3.5.4.16). Catalysed by GTP cyclohydrolase IA: gch1 (128612379), gch2 (128616673).
* 7,8-Dihydroneopterin 3'-triphosphate => 6-Pyruvoyltetrahydropterin. 7,8-Dihydroneopterin 3'-triphosphate <=> 6-Pyruvoyltetrahydropterin + Triphosphate (R04286, EC 4.2.3.12). Catalysed by 6-pyruvoyltetrahydropterin/6-carboxytetrahydropterin synthase: pts (128617490).
* 6-Pyruvoyltetrahydropterin => Tetrahydrobiopterin. Tetrahydrobiopterin + 2 NADP+ <=> 6-Pyruvoyltetrahydropterin + 2 NADPH + 2 H+ (R08208, EC 1.1.1.153). Catalysed by sepiapterin reductase: spra (128603589).
* Menaquinol => 2,3-Epoxymenaquinone. 2,3-Epoxymenaquinone + Gla protein + H2O <=> Menaquinol + Gla protein precursor + CO2 + Oxygen (R09991, EC 4.1.1.90). Catalysed by vitamin K-dependent gamma-carboxylase: ggcx.
* 2,3-Epoxymenaquinone => Menaquinone. 2,3-Epoxymenaquinone + Dithiothreitol <=> Menaquinone + Oxidized dithiothreitol + H2O (R09992, EC 1.17.4.4). Catalysed by vitamin-K-epoxide reductase (warfarin-sensitive): vkorc1l1, vkorc1.
* Menaquinone => Menaquinol. Menaquinone + H+ + NADH <=> Menaquinol + NAD+ (R02964, EC 1.6.5.2). Catalysed by NAD(P)H dehydrogenase (quinone): nqo1.
* NAD+ => NADP+. ATP + NAD+ <=> ADP + NADP+ (R00104, EC 2.7.1.23). Catalysed by NAD+ kinase: nadka (128607629), nadkb (128609835), nadk2 (128622769).
* Dihydrofolate <=> Folate. Dihydrofolate + NAD+ <=> Folate + NADH + H+ (R02235, EC 1.5.1.3). Catalysed by dihydrofolate reductase: dhfr, zgc:153031.
* Folate => Tetrahydrofolate. Tetrahydrofolate + 2 NAD+ <=> Folate + 2 NADH + 2 H+ (R00937, EC 1.5.1.3). Catalysed by dihydrofolate reductase: dhfr, zgc:153031.
* Tetrahydrofolate <=> THF-L-glutamate. ATP + Tetrahydrofolate + L-Glutamate <=> ADP + Orthophosphate + THF-L-glutamate (R00942, EC 6.3.2.17). Catalysed by folylpolyglutamate synthase: fpgs.
* Folate => Tetrahydrofolate. Tetrahydrofolate + 2 NADP+ <=> Folate + 2 NADPH + 2 H+ (R00940, EC 1.5.1.3). Catalysed by dihydrofolate reductase: dhfr, zgc:153031.
* Dihydrofolate <=> Folate. Dihydrofolate + NADP+ <=> Folate + NADPH + H+ (R02236, EC 1.5.1.3). Catalysed by dihydrofolate reductase: dhfr, zgc:153031.
* Enzyme N6-(dihydrolipoyl)lysine <=> Enzyme N6-(lipoyl)lysine. Enzyme N6-(dihydrolipoyl)lysine + NAD+ <=> Enzyme N6-(lipoyl)lysine + NADH + H+ (R07618, EC 1.8.1.4). Catalysed by dihydrolipoyl dehydrogenase: dldh (128618515).
* beta-Carotene => Retinal. beta-Carotene + Oxygen <=> 2 Retinal (R00032, EC 1.13.11.63). Catalysed by beta-carotene 15,15'-dioxygenase: bco1l (128614200), bco1 (128614219).
* Pyridoxal <=> Pyridoxal phosphate. Pyridoxal phosphate + H2O <=> Pyridoxal + Orthophosphate (R00173, EC 3.1.3.74). Catalysed by pyridoxal phosphatase: pdxp (128620397); pyridoxal phosphate phosphatase PHOSPHO2: phospho2 (128614851).
* Pyridoxal <=> Pyridoxal phosphate. ATP + Pyridoxal <=> ADP + Pyridoxal phosphate (R00174, EC 2.7.1.35). Catalysed by pyridoxine kinase: pdxkb (128602121), pdxka (128609105).
* L-Methionine => S-Adenosyl-L-methionine. Orthophosphate + Diphosphate + S-Adenosyl-L-methionine <=> ATP + L-Methionine + H2O (R00177, EC 2.5.1.6). Catalysed by S-adenosylmethionine synthetase: mat2ab (128599123), mat1a (128605520), mat2aa (128620000), mat2al (128620710), mat2b (128622358).
* Nicotinate => Nicotinate D-ribonucleotide. Nicotinate D-ribonucleotide + Diphosphate + ADP + Orthophosphate <=> Nicotinate + 5-Phospho-alpha-D-ribose 1-diphosphate + ATP + H2O + H+ (R01724, EC 6.3.4.21). Catalysed by nicotinate phosphoribosyltransferase: naprt (128621354).
* Cob(I)alamin => Cobamide coenzyme. ATP + Cob(I)alamin <=> Triphosphate + Cobamide coenzyme (R01492, EC 2.5.1.17). Catalysed by cob(I)alamin adenosyltransferase: mmab.
* Pyridoxine <=> Pyridoxine phosphate. ATP + Pyridoxine <=> ADP + Pyridoxine phosphate (R01909, EC 2.7.1.35). Catalysed by pyridoxine kinase: pdxkb, pdxka.
* Pyridoxine <=> Pyridoxine phosphate. Pyridoxine + Orthophosphate <=> Pyridoxine phosphate + H2O (R01911, EC 3.1.3.74). Catalysed by pyridoxal phosphatase: pdxp; pyridoxal phosphate phosphatase PHOSPHO2: phospho2.
* Retinol <=> Retinal. Retinol + NAD+ <=> Retinal + NADH + H+ (R02124, EC 1.1.1.105). Catalysed by all-trans-retinol dehydrogenase (NAD+): sdr16c5b (128609886), sdr16c5a (128623960).
* 3-(4-Hydroxyphenyl)pyruvate => Homogentisate. 3-(4-Hydroxyphenyl)pyruvate + Oxygen <=> Homogentisate + CO2 (R02521, EC 1.13.11.27). Catalysed by 4-hydroxyphenylpyruvate dioxygenase: hpda (128603926), 128607455.
* L-Cysteine => [Enzyme]-S-sulfanylcysteine. [Enzyme]-cysteine + L-Cysteine <=> [Enzyme]-S-sulfanylcysteine + L-Alanine (R07460, EC 2.8.1.7). Catalysed by cysteine desulfurase: nfs1 (128625215).
* Retinol <=> Retinal. Retinol + NADP+ <=> Retinal + NADPH + H+ (R08379, EC 1.1.1.300). Catalysed by short-chain dehydrogenase/reductase 3: dhrs3a (128619005), dhrs3b (128625045); retinol dehydrogenase 12: crdh (128600573), rdh12 (128605113), si:dkey-94e7.2 (128609607), rdh12l (128611819), crdhl (128613640); retinol dehydrogenase 13: 128605326.
* 7,8-Dihydrobiopterin => Tetrahydrobiopterin. Tetrahydrobiopterin + NADP+ <=> 7,8-Dihydrobiopterin + NADPH + H+ (R11765, EC 1.5.1.3). Catalysed by dihydrofolate reductase: dhfr, zgc:153031.
* THF-polyglutamate <=> THF-polyglutamate. ATP + THF-polyglutamate(n) + L-Glutamate <=> ADP + Orthophosphate + THF-polyglutamate(n+1) (R04241, EC 6.3.2.17). Catalysed by folylpolyglutamate synthase: fpgs.
* THF-polyglutamate => Tetrahydrofolate. THF-polyglutamate + (n-1) H2O <=> Tetrahydrofolate + (n-1) L-Glutamate (R04242, EC 3.4.19.9). Catalysed by gamma-glutamyl hydrolase: gghl (128607408), ggh (128609898), zgc:171566 (128625153).

Modules complete in this genome:
* Ubiquinone biosynthesis, eukaryotes, 4-hydroxybenzoate + polyprenyl-PP => ubiquinone (M00128)
* Adenine ribonucleotide biosynthesis, IMP => ADP,ATP (M00049)
* Pyrimidine ribonucleotide biosynthesis, UMP => UDP/UTP,CDP/CTP (M00052)
* C1-unit interconversion, eukaryotes (M00141)
* Glutathione biosynthesis, glutamate => glutathione (M00118)
* Coenzyme A biosynthesis, pantothenate => CoA (M00120)
* Tetrahydrobiopterin biosynthesis, GTP => BH4 (M00842)
* Lipoic acid biosynthesis, eukaryotes, octanoyl-ACP => dihydrolipoyl-H (M00882)
* Lipoic acid biosynthesis, animals and bacteria, octanoyl-ACP => dihydrolipoyl-H => dihydrolipoyl-E2 (M00883)
* Molybdenum cofactor biosynthesis, GTP => molybdenum cofactor (M00880)
